lane821s003037_bin.1.p (franciscozorrilla/soil_auxo): Membrane Lipid Metabolism
Organism: an organism or community that the file does not name
27 reactions and 11 genes.
The model file names no subsystems; reactions are grouped by the subsystem or pathway that their identifiers have in BiGG, VMH, KEGG or MetaCyc, so a group may be only a fragment of its pathway.

1. Acetyl-CoA C-acetyltransferase, EC 2.3.1.9
   2 Acetyl-CoA <=> Acetoacetyl-CoA + CoA  (cytosol)
   Genes: NODE_20_length_83313_cov_417_783723_26

2. 3-hydroxyacyl-CoA dehydrogenase (acetoacetyl-CoA), EC 1.1.1.35
   Acetoacetyl-CoA + H+ + NADH <=> (S)-3-Hydroxybutanoyl-CoA + NAD+  (cytosol)
   Genes: NODE_5_length_507055_cov_421_790113_206

3. 3-hydroxyacyl-CoA dehydratase (3-hydroxybutanoyl-CoA), EC 4.2.1.150, 4.2.1.17, 4.2.1.55
   (S)-3-Hydroxybutanoyl-CoA <=> Crotonoyl-CoA + H2O  (cytosol)
   Genes: NODE_1_length_1559792_cov_424_645268_123

4. Acetyl-CoA C-acyltransferase (butanoyl-CoA) (r), EC 2.3.1.16, 2.3.1.9
   Acetyl-CoA + Butanoyl-CoA <=> 3-Oxohexanoyl-CoA + CoA  (cytosol)

5. 3-hydroxyacyl-CoA dehydrogenase (3-oxohexanoyl-CoA), EC 1.1.1.211, 1.1.1.35
   3-Oxohexanoyl-CoA + H+ + NADH <=> (S)-3-Hydroxyhexanoyl-CoA + NAD+  (cytosol)
   Genes: NODE_5_length_507055_cov_421_790113_206

6. 3-hydroxyacyl-CoA dehydratase (3-hydroxyhexanoyl-CoA), EC 4.2.1.17, 4.2.1.74
   (S)-3-Hydroxyhexanoyl-CoA <=> H2O + Trans-Hex-2-enoyl-CoA  (cytosol)
   Genes: NODE_1_length_1559792_cov_424_645268_123

7. Acetyl-CoA carboxylase, EC 6.4.1.2
   Acetyl-CoA + ATP + Bicarbonate => ADP + H+ + Malonyl CoA + Phosphate  (cytosol)
   Genes: NODE_1_length_1559792_cov_424_645268_1063 or (NODE_1_length_1559792_cov_424_645268_1062 and NODE_1_length_1559792_cov_424_645268_1063 and NODE_5_length_507055_cov_421_790113_218 and NODE_5_length_507055_cov_421_790113_414 and NODE_5_length_507055_cov_421_790113_415)

8. Malonyl-CoA-ACP transacylase, EC 2.3.1.-, 2.3.1.0, 2.3.1.39, 2.3.1.85, 2.3.1.86
   Acyl carrier protein + Malonyl CoA <=> CoA + Malonyl-[acyl-carrier protein]  (cytosol)
   Genes: NODE_1_length_1559792_cov_424_645268_689 or NODE_2_length_962500_cov_392_944543_312 or NODE_2_length_962500_cov_392_944543_389 or (NODE_1_length_1559792_cov_424_645268_689 and NODE_2_length_962500_cov_392_944543_389)

9. Acyl-CoA dehydrogenase (butanoyl-CoA), EC 1.3.3.6, 1.3.8.1, 1.3.8.7, 1.3.99.-, 1.3.99.3
   Butanoyl-CoA + FAD => Crotonoyl-CoA + FADH2  (cytosol)

10. 3-cis-2-trans-enoyl-CoA isomerase, EC 5.3.3.8
   Tetradecenoyl-CoA (n-C14:1CoA) <=> Trans-Tetradec-2-enoyl-CoA  (cytosol)
   Genes: NODE_1_length_1559792_cov_424_645268_123

11. 3-hydroxyacyl-CoA dehydratase (3-hydroxytetradecanoyl-CoA), EC 4.2.1.17, 4.2.1.74
   (S)-3-Hydroxytetradecanoyl-CoA <=> H2O + Trans-Tetradec-2-enoyl-CoA  (cytosol)
   Genes: NODE_1_length_1559792_cov_424_645268_123

12. 3-cis-2-trans-enoyl-CoA isomerase, EC 5.3.3.8
   Hexadecenoyl-CoA (n-C16:1CoA) <=> Trans-Hexadec-2-enoyl-CoA  (cytosol)
   Genes: NODE_1_length_1559792_cov_424_645268_123

13. 3-hydroxyacyl-CoA dehydratase (3-hydroxyhexadecanoyl-CoA), EC 4.2.1.17, 4.2.1.74
   (S)-3-Hydroxyhexadecanoyl-CoA <=> H2O + Trans-Hexadec-2-enoyl-CoA  (cytosol)
   Genes: NODE_1_length_1559792_cov_424_645268_123

14. 3-cis-2-trans-enoyl-CoA isomerase, EC 5.3.3.8
   Octadecenoyl-CoA (n-C18:1CoA) <=> Trans-Octadec-2-enoyl-CoA  (cytosol)
   Genes: NODE_1_length_1559792_cov_424_645268_123

15. 3-hydroxyacyl-CoA dehydratase (3-hydroxyoctadecanoyl-CoA), EC 4.2.1.134, 4.2.1.17
   (S)-3-Hydroxyoctadecanoyl-CoA <=> H2O + Trans-Octadec-2-enoyl-CoA  (cytosol)
   Genes: NODE_1_length_1559792_cov_424_645268_123

16. 3-hydroxyacyl-CoA dehydrogenase (3-oxooctanoyl-CoA), EC 1.1.1.211, 1.1.1.35
   3-Oxooctanoyl-CoA + H+ + NADH <=> (S)-3-Hydroxyoctanoyl-CoA + NAD+  (cytosol)
   Genes: NODE_5_length_507055_cov_421_790113_206

17. 3-hydroxyacyl-CoA dehydratase (3-hydroxyoctanoyl-CoA), EC 4.2.1.17, 4.2.1.74
   (S)-3-Hydroxyoctanoyl-CoA <=> H2O + Trans-Oct-2-enoyl-CoA  (cytosol)
   Genes: NODE_1_length_1559792_cov_424_645268_123

18. 3-hydroxyacyl-CoA dehydrogenase (3-oxodecanoyl-CoA), EC 1.1.1.211, 1.1.1.35
   3-Oxodecanoyl-CoA + H+ + NADH <=> (S)-3-Hydroxydecanoyl-CoA + NAD+  (cytosol)
   Genes: NODE_5_length_507055_cov_421_790113_206

19. 3-hydroxyacyl-CoA dehydratase (3-hydroxydecanoyl-CoA), EC 4.2.1.17, 4.2.1.74
   (S)-3-Hydroxydecanoyl-CoA <=> Trans-Dec-2-enoyl-CoA + H2O  (cytosol)
   Genes: NODE_1_length_1559792_cov_424_645268_123

20. 3-hydroxyacyl-CoA dehydrogenase (3-oxododecanoyl-CoA), EC 1.1.1.211, 1.1.1.35
   3-Oxododecanoyl-CoA + H+ + NADH <=> (S)-3-Hydroxydodecanoyl-CoA + NAD+  (cytosol)
   Genes: NODE_5_length_507055_cov_421_790113_206

21. 3-hydroxyacyl-CoA dehydratase (3-hydroxydodecanoyl-CoA), EC 4.2.1.17, 4.2.1.74
   (S)-3-Hydroxydodecanoyl-CoA <=> Trans-Dodec-2-enoyl-CoA + H2O  (cytosol)
   Genes: NODE_1_length_1559792_cov_424_645268_123

22. 3-hydroxyacyl-CoA dehydrogenase (3-oxotetradecanoyl-CoA), EC 1.1.1.211, 1.1.1.35
   3-Oxotetradecanoyl-CoA + H+ + NADH <=> (S)-3-Hydroxytetradecanoyl-CoA + NAD+  (cytosol)
   Genes: NODE_5_length_507055_cov_421_790113_206

23. 3-hydroxyacyl-CoA dehydrogenase (3-oxohexadecanoyl-CoA), EC 1.1.1.211, 1.1.1.35
   3-Oxohexadecanoyl-CoA + H+ + NADH <=> (S)-3-Hydroxyhexadecanoyl-CoA + NAD+  (cytosol)
   Genes: NODE_5_length_507055_cov_421_790113_206

24. 3-hydroxyacyl-CoA dehydrogenase (3-oxooctadecanoyl-CoA), peroxisomal, EC 1.1.1.35
   3-Oxooctadecanoyl-CoA + H+ + NADH <=> (S)-3-Hydroxyoctadecanoyl-CoA + NAD+  (cytosol)
   Genes: NODE_5_length_507055_cov_421_790113_206

25. Acetyl-CoA C-acyltransferase (3-oxovaleryl-CoA)
   Acetyl-CoA + Propanoyl-CoA <=> 3-Ocopentanoyl-CoA + CoA  (cytosol)

26. 3-hydroxyacyl-CoA dehydrogenase (3-hydroxyacyl-CoA dehydrogenase (3-oxovaleryl-CoA))
   3-Ocopentanoyl-CoA + H+ + NADH <=> 3-Hydroxypentoyl-CoA + NAD+  (cytosol)
   Genes: NODE_5_length_507055_cov_421_790113_206

27. 3-hydroxyacyl-CoA dehydratase (3-hydroxypentanoyl-CoA)
   3-Hydroxypentoyl-CoA <=> H2O + Pent-2-enoyl-CoA  (cytosol)
   Genes: NODE_1_length_1559792_cov_424_645268_123

Genes: NODE_20_length_83313_cov_417_783723_26, NODE_1_length_1559792_cov_424_645268_1063, NODE_1_length_1559792_cov_424_645268_1062, NODE_5_length_507055_cov_421_790113_218, NODE_5_length_507055_cov_421_790113_414, NODE_5_length_507055_cov_421_790113_415, NODE_1_length_1559792_cov_424_645268_123, NODE_5_length_507055_cov_421_790113_206, NODE_1_length_1559792_cov_424_645268_689, NODE_2_length_962500_cov_392_944543_312, NODE_2_length_962500_cov_392_944543_389